One subsystem of AGORA 1.03 Ureibacillus thermosphaericus str. Thermo-BF, a genome-scale metabolic model of Ureibacillus thermosphaericus str. Thermo-BF: 11 reactions and 14 genes.

1. adenylsuccinate lyase, EC 4.3.2.2
   N6-(1,2-Dicarboxyethyl)-AMP ⇌ AMP + Fumarate  (cytosol)
   Genes: 1160707.3.peg.1939

2. adenylosuccinate lyase, EC 4.3.2.2
   (S)-2-[5-Amino-1-(5-phospho-D-ribosyl)imidazole-4-carboxamido]succinate ⇌ 5-Amino-1-(5-Phospho-D-ribosyl)imidazole-4-carboxamide + Fumarate  (cytosol)
   Genes: 1160707.3.peg.1939

3. Phosphoribosylaminoimidazolecarboxamide Formyltransferase, EC 2.1.2.3
   10-Formyltetrahydrofolate + 5-Amino-1-(5-Phospho-D-ribosyl)imidazole-4-carboxamide ⇌ 5-Formamido-1-(5-phospho-D-ribosyl)imidazole-4-carboxamide + 5,6,7,8-Tetrahydrofolate  (cytosol)
   Genes: 1160707.3.peg.1931

4. IMP Cyclohydrolase, EC 2.1.2.3, 3.5.4.10
   Water + IMP ⇌ 5-Formamido-1-(5-phospho-D-ribosyl)imidazole-4-carboxamide  (cytosol)
   Genes: 1160707.3.peg.1931

5. Glutamine Phosphoribosyldiphosphate Amidotransferase, EC 2.4.2.14
   L-glutamine + Water + 5-Phospho-alpha-D-ribose 1-diphosphate → L-glutamate(1-) + Diphosphate + 5-Phospho-beta-D-ribosylamine  (cytosol)
   Genes: 1160707.3.peg.1934

6. phosphoribosylglycinamide synthetase
   ATP + Glycine + 5-Phospho-beta-D-ribosylamine → ADP + N1-(5-Phospho-D-ribosyl)glycinamide + proton + hydrogenphosphate  (cytosol)
   Genes: 1160707.3.peg.1930

7. phosphoribosylglycinamide formyltransferase, irreversible
   10-Formyltetrahydrofolate + N1-(5-Phospho-D-ribosyl)glycinamide → N2-Formyl-N1-(5-phospho-D-ribosyl)glycinamide + proton + 5,6,7,8-Tetrahydrofolate  (cytosol)
   Genes: 1160707.3.peg.1225 or 1160707.3.peg.1932

8. Phosphoribosylformylglycinamidine Synthase, EC 6.3.5.3
   ATP + N2-Formyl-N1-(5-phospho-D-ribosyl)glycinamide + L-glutamine + Water → ADP + 2-(Formamido)-N1-(5-phospho-D-ribosyl)acetamidine + L-glutamate(1-) + proton + hydrogenphosphate  (cytosol)
   Genes: 1160707.3.peg.1935 or 1160707.3.peg.1936 or 1160707.3.peg.1937

9. phosphoribosylaminoimidazole synthase, EC 6.3.3.1
   ATP + 2-(Formamido)-N1-(5-phospho-D-ribosyl)acetamidine → ADP + 5-amino-1-(5-phospho-D-ribosyl)imidazole + 2 proton + hydrogenphosphate  (cytosol)
   Genes: 1160707.3.peg.1933

10. Phosphoribosylaminoimidazole carboxylase
   5-amino-1-(5-phospho-D-ribosyl)imidazole + ATP + Bicarbonate → 5-amino-1-(5-phospho-D-ribosyl)imidazole-4-carboxylate + ADP + proton + hydrogenphosphate  (cytosol)
   Genes: 1160707.3.peg.1940 or 1160707.3.peg.1941

11. phosphoribosylaminoimidazolesuccinocarboxamide synthase, EC 6.3.2.6
   5-amino-1-(5-phospho-D-ribosyl)imidazole-4-carboxylate + L-aspartate(1-) + ATP → (S)-2-[5-Amino-1-(5-phospho-D-ribosyl)imidazole-4-carboxamido]succinate + ADP + proton + hydrogenphosphate  (cytosol)
   Genes: 1160707.3.peg.1409 or 1160707.3.peg.1938

Subsystem: Purine synthesis